One subsystem of bin_15_operams (gzampieri/coco_paper), a genome-scale metabolic model of an organism or community that the file does not name: 33 reactions and 13 genes.
The model file names no subsystems; reactions are grouped by the subsystem or pathway that their identifiers have in BiGG, VMH, KEGG or MetaCyc, so a group may be only a fragment of its pathway.

- Acetaldehyde [extracellular space] <-> Acetaldehyde [cytosol]. Acetaldehyde reversible transport, spontaneous (no gene).
- N-Acetylneuraminate [extracellular space] + H+ [extracellular space] -> N-Acetylneuraminate [cytosol] + H+ [cytosol]. N-acetylneuraminate proton symport, encoded by bin_15_operams__9_24.
- Acetate [extracellular space] + H+ [extracellular space] <-> Acetate [cytosol] + H+ [cytosol]. Acetate reversible transport via proton symport, no gene assigned.
- Benzoate [extracellular space] <-> Benzoate [cytosol]. Benzoate transport (diffusion), spontaneous (no gene).
- 1,5-Diaminopentane [cytosol] + H+ [extracellular space] + L-Lysine [extracellular space] -> H+ [cytosol] + L-Lysine [cytosol] + 1,5-Diaminopentane [extracellular space]. Lysine/Cadaverine antiporter, no gene assigned.
- Choline [extracellular space] + H+ [extracellular space] <-> Choline [cytosol] + H+ [cytosol]. Choline transport via proton symport, no gene assigned.
- Succinate [cytosol] + Citrate [extracellular space] -> Citrate [cytosol] + Succinate [extracellular space]. Citrate transport via succinate antiport, encoded by bin_15_operams__15_67.
- CO2 [extracellular space] <-> CO2 [cytosol]. CO2 transporter via diffusion, spontaneous (no gene).
- Carbon monoxide [cytosol] <-> Carbon monoxide [extracellular space]. CO transporter via diffusion, no gene assigned.
- Deoxycytidine [extracellular space] + H+ [extracellular space] -> Deoxycytidine [cytosol] + H+ [cytosol]. Deoxycytidine transport in via proton symport, no gene assigned.
- H+ [extracellular space] + D-Lactate [extracellular space] <-> H+ [cytosol] + D-Lactate [cytosol]. D lactate transport via proton symport, encoded by bin_15_operams__11_61.
- ATP [cytosol] + H2O [cytosol] + Deoxyribose [extracellular space] -> ADP [cytosol] + H+ [cytosol] + Phosphate [cytosol] + Deoxyribose [cytosol]. Deoxyribose transport via ABC system, encoded by bin_15_operams__3_66.
- L-Fucose [extracellular space] + H+ [extracellular space] <-> L-Fucose [cytosol] + H+ [cytosol]. L-fucose transport via proton symport, no gene assigned.
- Glycolate [extracellular space] + H+ [extracellular space] <-> Glycolate [cytosol] + H+ [cytosol]. Glycolate transport via proton symport, reversible, encoded by bin_15_operams__11_61.
- Reduced glutathione [extracellular space] -> Reduced glutathione [cytosol]. Glutathione transport, no gene assigned.
- Guanine [extracellular space] + H+ [extracellular space] -> Guanine [cytosol] + H+ [cytosol]. Guanine reversible transport via proton symport, encoded by bin_15_operams__1_328.
- H2O [extracellular space] <-> H2O [cytosol]. H2O transport via diffusion, spontaneous (no gene).
- Hydrogen sulfide [extracellular space] <-> Hydrogen sulfide [cytosol]. H2St, spontaneous (no gene).
- H+ [extracellular space] + Hypoxanthine [extracellular space] -> H+ [cytosol] + Hypoxanthine [cytosol]. Hypoxanthine reversible transport via proton symport, encoded by bin_15_operams__1_328.
- H+ [extracellular space] + Potassium [extracellular space] -> H+ [cytosol] + Potassium [cytosol]. Potassium reversible transport  via proton symport, encoded by bin_15_operams__27_214 or (bin_15_operams__27_214 and bin_15_operams__2_267).
- H+ [extracellular space] + L-Lactate [extracellular space] <-> H+ [cytosol] + L-Lactate [cytosol]. L lactate reversible transport via proton symport, encoded by bin_15_operams__11_61.
- ATP [cytosol] + H2O [cytosol] + Maltopentaose [extracellular space] -> ADP [cytosol] + H+ [cytosol] + Maltopentaose [cytosol] + Phosphate [cytosol]. Maltopentaose transport via ABC system, encoded by bin_15_operams__2_65.
- ATP [cytosol] + H2O [cytosol] + Maltotetraose [extracellular space] -> ADP [cytosol] + H+ [cytosol] + Maltotetraose [cytosol] + Phosphate [cytosol]. Maltotetraose transport via ABC system (EC 3.6.3), encoded by bin_15_operams__2_65.
- Sodium [cytosol] + H+ [extracellular space] -> H+ [cytosol] + Sodium [extracellular space]. Sodium proton antiporter  HNA is 11, encoded by bin_15_operams__23_18.
- Ammonium [extracellular space] <-> Ammonium [cytosol]. Ammonia reversible transport, spontaneous (no gene).
- Nitric oxide [extracellular space] <-> Nitric oxide [cytosol]. NO transport (diffusion), no gene assigned.
- O2 [extracellular space] <-> O2 [cytosol]. O2 transport  diffusion, spontaneous (no gene).
- H+ [extracellular space] + Phosphate [extracellular space] <-> H+ [cytosol] + Phosphate [cytosol]. Phosphate reversible transport via symport, encoded by bin_15_operams__15_67 or bin_15_operams__4_75 or bin_15_operams__6_35.
- Ornithine [cytosol] + Putrescine [extracellular space] <-> Putrescine [cytosol] + Ornithine [extracellular space]. Putrescine/ornithine antiporter, no gene assigned.
- Spermidine [cytosol] + H+ [extracellular space] -> H+ [cytosol] + Spermidine [extracellular space]. Spermidine transport out via proton antiport, encoded by bin_15_operams__8_71.
- H+ [extracellular space] + Thiamin [extracellular space] -> H+ [cytosol] + Thiamin [cytosol]. Thiamine transport in via proton symport, no gene assigned.
- Uracil [extracellular space] <-> Uracil [cytosol]. Uracil transport via facilated diffusion, encoded by bin_15_operams__21_9.
- Urea [extracellular space] <-> Urea [cytosol]. Urea transport via facilitate diffusion, no gene assigned.

Genes: bin_15_operams__9_24, bin_15_operams__15_67, bin_15_operams__11_61, bin_15_operams__3_66, bin_15_operams__1_328, bin_15_operams__27_214, bin_15_operams__2_267, bin_15_operams__2_65, bin_15_operams__23_18, bin_15_operams__4_75, bin_15_operams__6_35, bin_15_operams__8_71, bin_15_operams__21_9

Subsystem: Transport, extracellular